Lactobacillus ruminis DPC 6832 (Tjmoutinho/Lactobacillus): Reactions with no subsystem (part 1 of 3)
Organism: Ligilactobacillus ruminis DPC 6832
339 reactions and 193 genes.

1. N-Acyl-L-aspartate amidohydrolase, EC 3.5.1.15
   H2O + N-Acyl-L-aspartate <=> L-Aspartate + Carboxylic acid  (cytosol)
   Genes: 1402208_._3_._peg_._1704

2. aminopeptidase, EC 3.4.13.18
   H2O + gly-asp-L <=> Glycine + L-Aspartate  (cytosol)
   Genes: 1402208_._3_._peg_._1878 or 1402208_._3_._peg_._1540

3. Gly-Phe aminopeptidase, EC 3.4.11.2
   H2O + Gly-Phe <=> Glycine + L-Phenylalanine  (cytosol)
   Genes: 1402208_._3_._peg_._1878 or 1402208_._3_._peg_._1540

4. aminopeptidase, EC 3.4.13.18
   H2O + L-alanylglycine <=> Glycine + L-Alanine  (cytosol)
   Genes: 1402208_._3_._peg_._1878 or 1402208_._3_._peg_._1540

5. Gly-Try aminopeptidase, EC 3.4.11.2
   H2O + Gly-Tyr <=> Glycine + L-Tyrosine  (cytosol)
   Genes: 1402208_._3_._peg_._1878 or 1402208_._3_._peg_._1540

6. aminopeptidase, EC 3.4.13.18
   H2O + Gly-Gln <=> Glycine + L-Glutamine  (cytosol)
   Genes: 1402208_._3_._peg_._1878 or 1402208_._3_._peg_._1540

7. Gly-Cys aminopeptidase, EC 3.4.11.2
   H2O + Gly-Cys <=> Glycine + L-Cysteine  (cytosol)
   Genes: 1402208_._3_._peg_._1878 or 1402208_._3_._peg_._1540

8. methionyl aminopeptidase
   H2O + gly-glu-L <=> L-Glutamate + Glycine  (cytosol)
   Genes: 1402208_._3_._peg_._1878 or 1402208_._3_._peg_._1540

9. 10-Formyltetrahydrofolate:L-glutamate ligase (ADP-forming), EC 6.3.2.12, 6.3.2.17
   ATP + L-Glutamate + 10-Formyltetrahydrofolate => ADP + Phosphate + H+ + 10-Formyl-THF-L-glutamate  (cytosol)
   Genes: 1402208_._3_._peg_._1162 and 1402208_._3_._peg_._1162

10. methionyl aminopeptidase
   H2O + ala-L-glu-L <=> L-Glutamate + L-Alanine  (cytosol)
   Genes: 1402208_._3_._peg_._1878 or 1402208_._3_._peg_._1540

11. 4-Hydroxy-L-glutamate:2-oxoglutarate aminotransferase, EC 2.6.1.23
   2-Oxoglutarate + 4-Hydroxy-L-glutamate <=> L-Glutamate + 4-Hydroxy-2-oxoglutarate  (cytosol)
   Genes: 1402208_._3_._peg_._1784 or 1402208_._3_._peg_._496

12. ATP:L-glutamate 1-phosphotransferase, EC 2.7.2.13
   ATP + L-Glutamate + H+ <=> ADP + L-Glutamyl 1-phosphate  (cytosol)
   Genes: 1402208_._3_._peg_._1078

13. GramPositiveBiomass auto biomass
   41.2914 ATP + 0.00793966 NAD + 0.00793966 NADP + 0.00793966 CoA + 0.00793966 FAD + 0.00793966 Pyridoxal phosphate + 0.00793966 S-Adenosyl-L-methionine + 0.261005 L-Glutamate + 0.00793966 Heme + 0.00793966 Mn2+ + 0.409331 Glycine + 0.00793966 Zn2+ + 0.267561 L-Alanine + 0.0424026 GTP + 0.323695 L-Lysine + 0.148326 L-Aspartate + 0.00793966 GSH + 0.00793966 Sulfate + 0.193398 L-Arginine + 0.0261242 CTP + 0.261005 L-Glutamine + 0.216753 L-Serine + 0.00793966 TPP + 0.00793966 Cu2+ + 0.113498 L-Methionine + 0.0282247 UTP + 0.00793966 Ca2+ + 0.0544956 L-Tryptophan + 0.176189 L-Phenylalanine + 41.257 H+ + 0.11104 L-Tyrosine + 0.056954 L-Cysteine + 0.00793966 Tetrahydrofolate + 0.00793966 Cl- + 0.34746 L-Leucine + 0.0152974 dATP + 0.00793966 Putrescine + 0.0819482 L-Histidine + 0.161028 L-Proline + 0.148326 L-Asparagine + 0.00793966 Co2+ + 0.307716 L-Valine + 0.186842 L-Threonine + 0.00793966 Calomide + 0.00793966 10-Formyltetrahydrofolate + 0.00793966 K+ + 0.00793966 Riboflavin + 0.0115779 dGTP + 0.00793966 Mg + 0.00793966 Spermidine + 0.270429 L-Isoleucine + 0.00793966 5-Methyltetrahydrofolate + 0.0115779 dCTP + 0.0152974 TTP + 0.00793966 Siroheme + 0.00180606 Bactoprenyl diphosphate + 0.00793966 Fe2+ + 0.00793966 fe3 + 0.00180606 tcam + 0.00793966 ACP + 0.00793966 2-Demethylmenaquinone 8 + 0.00793966 Menaquinone 8 + 0.00858713 phosphatidylethanolamine dioctadecanoyl + 0.00858713 Phosphatidylglycerol dioctadecanoyl + 0.00793966 Ubiquinone-8 + 0.00180606 Peptidoglycan polymer (n subunits) + 0.00180606 glycerol teichoic acid (n=45), linked, unsubstituted + 0.00180606 glycerol teichoic acid (n=45), linked, D-ala substituted + 0.00180606 glycerol teichoic acid (n=45), linked, glucose substituted + 0.00858713 Diisoheptadecanoylphosphatidylethanolamine + 0.00858713 Dianteisoheptadecanoylphosphatidylethanolamine + 0.00858713 Diisoheptadecanoylphosphatidylglycerol + 0.00858713 Dianteisoheptadecanoylphosphatidylglycerol + 0.00180606 Stearoyllipoteichoic acid (n=24), linked, unsubstituted + 0.00180606 Isoheptadecanoyllipoteichoic acid (n=24), linked, unsubstituted + 0.00180606 Anteisoheptadecanoyllipoteichoic acid (n=24), linked, unsubstituted + 0.00180606 Stearoyllipoteichoic acid (n=24), linked, glucose substituted + 0.00180606 Isoheptadecanoyllipoteichoic acid (n=24), linked, glucose substituted + 0.00180606 Anteisoheptadecanoyllipoteichoic acid (n=24), linked, glucose substituted + 0.00180606 Stearoyllipoteichoic acid (n=24), linked, N-acetyl-D-glucosamine + 0.00180606 Isoheptadecanoyllipoteichoic acid (n=24), linked, N-acetyl-D-glucosamine + 0.00180606 Anteisoheptadecanoyllipoteichoic acid (n=24), linked, N-acetyl-D-glucosamine + 0.00180606 Stearoyllipoteichoic acid (n=24), linked, D-alanine substituted + 0.00180606 Isoheptadecanoyllipoteichoic acid (n=24), linked, D-alanine substituted + 0.00180606 Anteisoheptadecanoyllipoteichoic acid (n=24), linked, D-alanine substituted + 0.00858713 Stearoylcardiolipin (B. subtilis) + 0.00858713 Isoheptadecanoylcardiolipin (B. subtilis) + 0.00858713 Anteisoheptadecanoylcardiolipin (B. subtilis) + Protein biosynthesis + DNA replication + RNA transcription => 45.354 H2O + 41.257 ADP + 41.2491 Phosphate + 0.184897 PPi + 0.00793966 Dimethylbenzimidazole + 0.00793966 Cobinamide + Biomass + 0.00793966 apo-ACP + 0.00722423 Peptidoglycan polymer (n-1 subunits)  (cytosol)

14. Peptidoglycan subunit synthesis
   Undecaprenyl-diphospho-N-acetylmuramoyl--N-acetylglucosamine-L-ala-D-glu-meso-2-6-diaminopimeloyl-D-ala-D-ala + Peptidoglycan polymer (n-1 subunits) <=> Bactoprenyl diphosphate + Peptidoglycan polymer (n subunits)  (cytosol)
   Genes: 1402208_._3_._peg_._1452 or 1402208_._3_._peg_._1788

15. Teichoic acid (glucose substituted) export, EC 3.6.3.40
   Prenol-45n teichoic acid-glucose substituted + Peptidoglycan polymer (n-1 subunits) => H+ + Undecaprenylphosphate + glycerol teichoic acid (n=45), linked, glucose substituted  (cytosol)

16. Teichoic acid (unsubstituted) export, EC 3.6.3.40
   Prenol-45n teichoic acid + Peptidoglycan polymer (n-1 subunits) => H+ + Undecaprenylphosphate + glycerol teichoic acid (n=45), linked, unsubstituted  (cytosol)

17. Teichoic acid (D-alanine substituted) export, EC 3.6.3.40
   Prenol-45n teichoic acid-alanine substituted + Peptidoglycan polymer (n-1 subunits) => H+ + Undecaprenylphosphate + glycerol teichoic acid (n=45), linked, D-ala substituted  (cytosol)

18. methionyl aminopeptidase
   H2O + ala-L-Thr-L <=> L-Alanine + L-Threonine  (cytosol)
   Genes: 1402208_._3_._peg_._1878 or 1402208_._3_._peg_._1540

19. aminopeptidase, EC 3.4.13.18
   H2O + Ala-Gln <=> L-Alanine + L-Glutamine  (cytosol)
   Genes: 1402208_._3_._peg_._1878 or 1402208_._3_._peg_._1540

20. aminopeptidase, EC 3.4.13.18
   H2O + ala-L-asp-L <=> L-Alanine + L-Aspartate  (cytosol)
   Genes: 1402208_._3_._peg_._1878 or 1402208_._3_._peg_._1540

21. aminopeptidase, EC 3.4.13.18
   H2O + Ala-His <=> L-Alanine + L-Histidine  (cytosol)
   Genes: 1402208_._3_._peg_._1878 or 1402208_._3_._peg_._1540

22. methionyl aminopeptidase
   H2O + H+ + met-L-ala-L <=> L-Alanine + L-Methionine  (cytosol)
   Genes: 1402208_._3_._peg_._1878 or 1402208_._3_._peg_._1540

23. aminopeptidase, EC 3.4.13.18
   H2O + Gly-Met <=> Glycine + L-Methionine  (cytosol)
   Genes: 1402208_._3_._peg_._1878 or 1402208_._3_._peg_._1540

24. Gly-Leu aminopeptidase, EC 3.4.11.2
   H2O + Gly-Leu <=> Glycine + L-Leucine  (cytosol)
   Genes: 1402208_._3_._peg_._1878 or 1402208_._3_._peg_._1540

25. Glycodeoxycholate amidohydrolase, EC 3.5.1.24
   H2O + Glycodeoxycholate <=> Glycine + Deoxycholate  (cytosol)
   Genes: 1402208_._3_._peg_._126 or 1402208_._3_._peg_._260

26. methionyl aminopeptidase
   H2O + gly-asn-L <=> Glycine + L-Asparagine  (cytosol)
   Genes: 1402208_._3_._peg_._1878 or 1402208_._3_._peg_._1540

27. Taurodeoxycholate amidohydrolase, EC 3.5.1.24
   H2O + Taurodeoxycholate <=> Taurine + Deoxycholate  (cytosol)
   Genes: 1402208_._3_._peg_._126 or 1402208_._3_._peg_._260

28. L-Histidinol:NAD+ oxidoreductase, EC 1.1.1.23
   H2O + 2 NAD + L-Histidinol <=> 2 NADH + 3 H+ + L-Histidine  (cytosol)
   Genes: 1402208_._3_._peg_._1863

29. thiazole phosphate synthesis
   ATP + L-Tyrosine + L-Cysteine + 1-deoxy-D-xylulose5-phosphate => H2O + CO2 + PPi + AMP + L-Alanine + 2 H+ + 4-Methyl-5--2-phosphoethyl-thiazole + 4-Hydroxy-benzylalcohol  (cytosol)
   Genes: 1402208_._3_._peg_._1202

30. O-Acylcarnitine acylhydrolase, EC 3.1.1.28
   H2O + O-Acylcarnitine <=> Carboxylic acid + H+ + Carnitine  (cytosol)
   Genes: 1402208_._3_._peg_._295

31. rxn07056, EC 3.5.1.1, 3.5.1.12, 3.5.1.19
   H2O + Amide <=> NH3 + Carboxylic acid  (cytosol)
   Genes: 1402208_._3_._peg_._594

32. citrate hydroxymutase, EC 4.2.1.3
   Citrate <=> Isocitrate  (cytosol)
   Genes: 1402208_._3_._peg_._239

33. [Acyl-carrier-protein] acetyltransferase
   CoA + Myristoyl-ACP <=> Myristoyl-CoA + ACP  (cytosol)
   Genes: 1402208_._3_._peg_._716

34. stearyl-ACP:[acyl-carrier-protein] transferase, EC 2.3.1.3
   CoA + H+ + Octodecanoyl-ACP <=> strcoa + ACP  (cytosol)
   Genes: 1402208_._3_._peg_._716

35. 13-methyl-tetra-decanoyl-ACP:[acyl-carrier-protein] transferase, EC 2.3.1.0
   CoA + 2 H+ + 13-methyl-tetra-decanoyl-ACP <=> fa3coa + ACP  (cytosol)
   Genes: 1402208_._3_._peg_._716

36. 2-methylbutanoyl-CoA:[acyl-carrier-protein] transferase, EC 2.3.1.0
   2-Methylbutyryl-CoA + ACP <=> CoA + H+ + 2-methylbutyryl-ACP  (cytosol)
   Genes: 1402208_._3_._peg_._716

37. 4-methyl-3-oxo-hexanoyl-ACP:malonyl-[acyl-carrier-protein] C-acyltransferase (decarboxylating), EC 2.3.1.0
   Malonyl-acyl-carrierprotein- + 2-methylbutyryl-ACP => CO2 + ACP + 4-methyl-3-oxo-hexanoyl-ACP  (cytosol)
   Genes: (1402208_._3_._peg_._543 or 1402208_._3_._peg_._714) and 1402208_._3_._peg_._718

38. 2-methylpropionyl-CoA:[acyl-carrier-protein] transferase, EC 2.3.1.0
   Isobutyryl-CoA + ACP <=> CoA + H+ + isobutyryl-ACP  (cytosol)
   Genes: 1402208_._3_._peg_._716

39. 2-methylpropionyl-ACP:malonyl-[acyl-carrier-protein] C-acyltransferase (decarboxylating), EC 2.3.1.0
   Malonyl-acyl-carrierprotein- + isobutyryl-ACP => CO2 + ACP + 4-methyl-3-oxo-pentanoyl-ACP  (cytosol)
   Genes: (1402208_._3_._peg_._543 or 1402208_._3_._peg_._714) and 1402208_._3_._peg_._718

40. 14-methyl-hexa-decanoyl-ACP:[acyl-carrier-protein] transferase, EC 2.3.1.0
   CoA + 2 H+ + 14-methyl-hexa-decanoyl-ACP <=> fa12coa + ACP  (cytosol)
   Genes: 1402208_._3_._peg_._716

41. anteisoheptadecanoyl-1-acylglycerol-3-phosphate O-acyltransferase, EC 2.3.1.51
   fa12coa + 1-anteisoheptadecanoyl-sn-glycerol 3-phosphate => CoA + H+ + 1,2-dianteisoheptadecanoyl-sn-glycerol 3-phosphate  (cytosol)

42. anteisoheptadecanoyl-Diacylglycerol kinase, EC 2.7.1.107
   ATP + 1,2-Dianteisoheptadecanoyl-sn-glycerol <=> ADP + 1,2-dianteisoheptadecanoyl-sn-glycerol 3-phosphate  (cytosol)
   Genes: 1402208_._3_._peg_._1608

43. anteisoheptadecanoyl-phosphatidate cytidylyltransferase, EC 2.7.7.41
   CTP + 1,2-dianteisoheptadecanoyl-sn-glycerol 3-phosphate => PPi + H+ + CDP-1,2-dianteisoheptadecanoylglycerol  (cytosol)

44. anteisoheptadecanoyl-CDPdiacylglycerol-serine O-phosphatidyltransferase, EC 2.7.8.8
   L-Serine + CDP-1,2-dianteisoheptadecanoylglycerol => CMP + 2 H+ + Dianteisoheptadecanoylphosphatidylserine  (cytosol)
   Genes: 1402208_._3_._peg_._535

45. anteisoheptadecanoyl-phosphatidylserine decarboxylase, EC 4.1.1.65
   2 H+ + Dianteisoheptadecanoylphosphatidylserine <=> CO2 + Dianteisoheptadecanoylphosphatidylethanolamine  (cytosol)
   Genes: 1402208_._3_._peg_._536

46. anteisoheptadecanoyl-CDPdiacylglycerol:sn-glycerol-3-phosphate 3-phosphatidyltransferase, EC 2.7.8.5
   Glycerol-3-phosphate + CDP-1,2-dianteisoheptadecanoylglycerol <=> CMP + Dianteisoheptadecanoylphosphatidylglycerophosphate  (cytosol)
   Genes: 1402208_._3_._peg_._284

47. anteisoheptadecanoyl-Phosphatidylglycerophosphate phosphohydrolase, EC 3.1.3.27
   H2O + Dianteisoheptadecanoylphosphatidylglycerophosphate => Phosphate + H+ + Dianteisoheptadecanoylphosphatidylglycerol  (cytosol)
   Genes: 1402208_._3_._peg_._1581

48. anteisoheptadecanoyl-cardiolipin synthase
   2 Dianteisoheptadecanoylphosphatidylglycerol => Glycerol + Anteisoheptadecanoylcardiolipin (B. subtilis)  (cytosol)

49. Glycerophosphodiester phosphodiesterase (Glycerophosphoglycerol), EC 3.1.4.46
   H2O + Glycerophosphoglycerol <=> H+ + Glycerol-3-phosphate + Glycerol  (cytosol)
   Genes: 1402208_._3_._peg_._1148 or 1402208_._3_._peg_._1342

50. isopentadecanoyl-CDPdiacylglycerol:sn-glycerol-3-phosphate 3-phosphatidyltransferase, EC 2.7.8.5
   Glycerol-3-phosphate + CDP-1,2-diisopentadecanoylglycerol <=> CMP + Diisopentadecanoylphosphatidylglycerophosphate  (cytosol)
   Genes: 1402208_._3_._peg_._284

51. isopentadecanoyl-Phosphatidylglycerophosphate phosphohydrolase, EC 3.1.3.27
   H2O + Diisopentadecanoylphosphatidylglycerophosphate => Phosphate + H+ + Diisopentadecanoylphosphatidylglycerol  (cytosol)
   Genes: 1402208_._3_._peg_._1581

52. Lysophospholipase L2 (2-acylglycerophosphotidate, n-C12:0), EC 3.1.1.5
   H2O + 2-dodecanoyl-sn-glycerol 3-phosphate <=> 2 H+ + Glycerol-3-phosphate + ddca  (cytosol)
   Genes: 1402208_._3_._peg_._1740

53. Lysophospholipase L1 (2-acylglycerophosphotidate, n-C12:0) (periplasm), EC 3.1.1.5
   H2O + 1-dodecanoyl-sn-glycerol 3-phosphate <=> H+ + Glycerol-3-phosphate + ddca  (cytosol)
   Genes: 1402208_._3_._peg_._1740

54. Lysophospholipase L2 (2-acylglycerophosphotidate, n-C18:1), EC 3.1.1.5
   H2O + 2-octadec-11-enoyl-sn-glycerol 3-phosphate <=> 2 H+ + Glycerol-3-phosphate + octadecenoate  (cytosol)
   Genes: 1402208_._3_._peg_._1740

55. Lysophospholipase L1 (2-acylglycerophosphotidate, n-C18:1) (periplasm), EC 3.1.1.5
   H2O + 1-octadec-11-enoyl-sn-glycerol 3-phosphate <=> 2 H+ + Glycerol-3-phosphate + octadecenoate  (cytosol)
   Genes: 1402208_._3_._peg_._1740

56. anteisopentadecanoyl-CDPdiacylglycerol:sn-glycerol-3-phosphate 3-phosphatidyltransferase, EC 2.7.8.5
   Glycerol-3-phosphate + CDP-1,2-dianteisopentadecanoylglycerol <=> CMP + Dianteisopentadecanoylphosphatidylglycerophosphate  (cytosol)
   Genes: 1402208_._3_._peg_._284

57. anteisopentadecanoyl-Phosphatidylglycerophosphate phosphohydrolase, EC 3.1.3.27
   H2O + Dianteisopentadecanoylphosphatidylglycerophosphate => Phosphate + H+ + Dianteisopentadecanoylphosphatidylglycerol  (cytosol)
   Genes: 1402208_._3_._peg_._1581

58. Lysophospholipase L1 (2-acylglycerophosphotidate, n-C16:0) (periplasm), EC 3.1.1.5
   H2O + 1-hexadecanoyl-sn-glycerol 3-phosphate <=> 2 H+ + Glycerol-3-phosphate + Palmitate  (cytosol)
   Genes: 1402208_._3_._peg_._1740

59. Phosphatidylglycerol synthase (n-C16:0), EC 2.7.8.5
   Glycerol-3-phosphate + CDP-1,2-dihexadecanoylglycerol <=> CMP + Phosphatidylglycerophosphate dihexadecanoyl  (cytosol)
   Genes: 1402208_._3_._peg_._284

60. phosphatidylglycerol phosphate phosphatase (n-C16:0), EC 3.1.3.27
   H2O + Phosphatidylglycerophosphate dihexadecanoyl => Phosphate + H+ + Phosphatidylglycerol dihexadecanoyl  (cytosol)
   Genes: 1402208_._3_._peg_._1581

61. Phosphatidylglycerol synthase (n-C18:1), EC 2.7.8.5
   Glycerol-3-phosphate + CDP-1,2-dioctadec-11-enoylglycerol <=> CMP + Phosphatidylglycerophosphate dioctadec-11-enoyl  (cytosol)
   Genes: 1402208_._3_._peg_._284

62. phosphatidylglycerol phosphate phosphatase (n-C18:1), EC 3.1.3.27
   H2O + Phosphatidylglycerophosphate dioctadec-11-enoyl => Phosphate + H+ + Phosphatidylglycerol dioctadec-11-enoyl  (cytosol)
   Genes: 1402208_._3_._peg_._1581

63. Lysophospholipase L2 (2-acylglycerophosphotidate, n-C18:0), EC 3.1.1.5
   H2O + 2-octadecanoyl-sn-glycerol 3-phosphate <=> 2 H+ + Glycerol-3-phosphate + ocdca  (cytosol)
   Genes: 1402208_._3_._peg_._1740

64. Lysophospholipase L1 (2-acylglycerophosphotidate, n-C18:0) (periplasm), EC 3.1.1.5
   H2O + 1-octadecanoyl-sn-glycerol 3-phosphate <=> H+ + Glycerol-3-phosphate + ocdca  (cytosol)
   Genes: 1402208_._3_._peg_._1740

65. isohexadecanoyl-CDPdiacylglycerol:sn-glycerol-3-phosphate 3-phosphatidyltransferase, EC 2.7.8.5
   Glycerol-3-phosphate + CDP-1,2-diisohexadecanoylglycerol <=> CMP + Diisohexadecanoylphosphatidylglycerophosphate  (cytosol)
   Genes: 1402208_._3_._peg_._284

66. isohexadecanoyl-Phosphatidylglycerophosphate phosphohydrolase, EC 3.1.3.27
   H2O + Diisohexadecanoylphosphatidylglycerophosphate => Phosphate + H+ + Diisohexadecanoylphosphatidylglycerol  (cytosol)
   Genes: 1402208_._3_._peg_._1581

67. Lysophospholipase L2 (2-acylglycerophosphotidate, n-C16:1), EC 3.1.1.5
   H2O + 2-hexadec-9-enoyl-sn-glycerol 3-phosphate <=> 2 H+ + Glycerol-3-phosphate + hexadecenoate  (cytosol)
   Genes: 1402208_._3_._peg_._1740

68. Phosphatidylglycerol synthase (n-C18:0), EC 2.7.8.5
   Glycerol-3-phosphate + CDP-1,2-dioctadecanoylglycerol <=> CMP + Phosphatidylglycerophosphate dioctadecanoyl  (cytosol)
   Genes: 1402208_._3_._peg_._284

69. phosphatidylglycerol phosphate phosphatase (n-C18:0), EC 3.1.3.27
   H2O + Phosphatidylglycerophosphate dioctadecanoyl => Phosphate + H+ + Phosphatidylglycerol dioctadecanoyl  (cytosol)
   Genes: 1402208_._3_._peg_._1581

70. stearoyl-cardiolipin synthase
   2 Phosphatidylglycerol dioctadecanoyl => Glycerol + Stearoylcardiolipin (B. subtilis)  (cytosol)

71. Lysophospholipase L2 (2-acylglycerophosphotidate, n-C16:0), EC 3.1.1.5
   H2O + 2-hexadecanoyl-sn-glycerol 3-phosphate <=> 2 H+ + Glycerol-3-phosphate + Palmitate  (cytosol)
   Genes: 1402208_._3_._peg_._1740

72. Phosphatidylglycerol synthase (n-C14:1), EC 2.7.8.5
   Glycerol-3-phosphate + CDP-1,2-ditetradec-7-enoylglycerol <=> CMP + Phosphatidylglycerophosphate ditetradec-7-enoyl  (cytosol)
   Genes: 1402208_._3_._peg_._284

73. phosphatidylglycerol phosphate phosphatase (n-C14:1), EC 3.1.3.27
   H2O + Phosphatidylglycerophosphate ditetradec-7-enoyl => Phosphate + H+ + Phosphatidylglycerol ditetradec-7-enoyl  (cytosol)
   Genes: 1402208_._3_._peg_._1581

74. Lysophospholipase L2 (2-acylglycerophosphotidate, n-C14:0), EC 3.1.1.5
   H2O + 2-tetradecanoyl-sn-glycerol 3-phosphate <=> 2 H+ + Glycerol-3-phosphate + Myristic acid  (cytosol)
   Genes: 1402208_._3_._peg_._1740

75. Phosphatidylglycerol synthase (n-C14:0), EC 2.7.8.5
   Glycerol-3-phosphate + CDP-1,2-ditetradecanoylglycerol <=> CMP + Phosphatidylglycerophosphate ditetradecanoyl  (cytosol)
   Genes: 1402208_._3_._peg_._284

76. phosphatidylglycerol phosphate phosphatase (n-C14:0), EC 3.1.3.27
   H2O + Phosphatidylglycerophosphate ditetradecanoyl => Phosphate + H+ + Phosphatidylglycerol ditetradecanoyl  (cytosol)
   Genes: 1402208_._3_._peg_._1581

77. isoheptadecanoyl-CDPdiacylglycerol:sn-glycerol-3-phosphate 3-phosphatidyltransferase, EC 2.7.8.5
   Glycerol-3-phosphate + CDP-1,2-diisoheptadecanoylglycerol <=> CMP + Diisoheptadecanoylphosphatidylglycerophosphate  (cytosol)
   Genes: 1402208_._3_._peg_._284

78. isoheptadecanoyl-Phosphatidylglycerophosphate phosphohydrolase, EC 3.1.3.27
   H2O + Diisoheptadecanoylphosphatidylglycerophosphate => Phosphate + H+ + Diisoheptadecanoylphosphatidylglycerol  (cytosol)
   Genes: 1402208_._3_._peg_._1581

79. isoheptadecanoyl-cardiolipin synthase
   2 Diisoheptadecanoylphosphatidylglycerol => Glycerol + Isoheptadecanoylcardiolipin (B. subtilis)  (cytosol)

80. Lysophospholipase L1 (2-acylglycerophosphotidate, n-C16:1) (periplasm), EC 3.1.1.5
   H2O + 1-hexadec-9-enoyl-sn-glycerol 3-phosphate <=> 2 H+ + Glycerol-3-phosphate + hexadecenoate  (cytosol)
   Genes: 1402208_._3_._peg_._1740

81. isotetradecanoyl-CDPdiacylglycerol:sn-glycerol-3-phosphate 3-phosphatidyltransferase, EC 2.7.8.5
   Glycerol-3-phosphate + CDP-1,2-diisotetradecanoylglycerol <=> CMP + Diisotetradecanoylphosphatidylglycerophosphate  (cytosol)
   Genes: 1402208_._3_._peg_._284

82. isotetradecanoyl-Phosphatidylglycerophosphate phosphohydrolase, EC 3.1.3.27
   H2O + Diisotetradecanoylphosphatidylglycerophosphate => Phosphate + H+ + Diisotetradecanoylphosphatidylglycerol  (cytosol)
   Genes: 1402208_._3_._peg_._1581

83. Lysophospholipase L1 (2-acylglycerophosphotidate, n-C14:0) (periplasm), EC 3.1.1.5
   H2O + 1-tetradecanoyl-sn-glycerol 3-phosphate <=> H+ + Glycerol-3-phosphate + Myristic acid  (cytosol)
   Genes: 1402208_._3_._peg_._1740

84. Phosphatidylglycerol synthase (n-C12:0), EC 2.7.8.5
   Glycerol-3-phosphate + CDP-1,2-didodecanoylglycerol <=> CMP + Phosphatidylglycerophosphate didodecanoyl  (cytosol)
   Genes: 1402208_._3_._peg_._284

85. phosphatidylglycerol phosphate phosphatase (n-C14:0), EC 3.1.3.27
   H2O + Phosphatidylglycerophosphate didodecanoyl => Phosphate + H+ + Phosphatidylglycerol didodecanoyl  (cytosol)
   Genes: 1402208_._3_._peg_._1581

86. Phosphatidylglycerol synthase (n-C16:1), EC 2.7.8.5
   Glycerol-3-phosphate + CDP-1,2-dihexadec-9-enoylglycerol <=> CMP + Phosphatidylglycerophosphate dihexadec-9-enoyl  (cytosol)
   Genes: 1402208_._3_._peg_._284

87. phosphatidylglycerol phosphate phosphatase (n-C16:1), EC 3.1.3.27
   H2O + Phosphatidylglycerophosphate dihexadec-9-enoyl => Phosphate + H+ + Phosphatidylglycerol dihexadec-9-enoyl  (cytosol)
   Genes: 1402208_._3_._peg_._1581

88. isoheptadecanoyl-glycerol-3-phosphate O-acyltransferase, EC 2.3.1.15
   Glycerol-3-phosphate + fa11coa => CoA + 1-isoheptadecanoyl-sn-glycerol 3-phosphate  (cytosol)

89. isoheptadecanoyl-1-acylglycerol-3-phosphate O-acyltransferase, EC 2.3.1.51
   fa11coa + 1-isoheptadecanoyl-sn-glycerol 3-phosphate => CoA + H+ + 1,2-diisoheptadecanoyl-sn-glycerol 3-phosphate  (cytosol)

90. isoheptadecanoyl-Diacylglycerol kinase, EC 2.7.1.107
   ATP + 1,2-Diisoheptadecanoyl-sn-glycerol <=> ADP + 1,2-diisoheptadecanoyl-sn-glycerol 3-phosphate  (cytosol)
   Genes: 1402208_._3_._peg_._1608

91. isoheptadecanoyl-phosphatidate cytidylyltransferase, EC 2.7.7.41
   CTP + 1,2-diisoheptadecanoyl-sn-glycerol 3-phosphate => PPi + H+ + CDP-1,2-diisoheptadecanoylglycerol  (cytosol)

92. isoheptadecanoyl-CDPdiacylglycerol-serine O-phosphatidyltransferase, EC 2.7.8.8
   L-Serine + CDP-1,2-diisoheptadecanoylglycerol => CMP + 2 H+ + Diisoheptadecanoylphosphatidylserine  (cytosol)
   Genes: 1402208_._3_._peg_._535

93. isoheptadecanoyl-phosphatidylserine decarboxylase, EC 4.1.1.65
   2 H+ + Diisoheptadecanoylphosphatidylserine <=> CO2 + Diisoheptadecanoylphosphatidylethanolamine  (cytosol)
   Genes: 1402208_._3_._peg_._536

94. anteisoheptadecanoyl-glycerol-3-phosphate O-acyltransferase, EC 2.3.1.15
   Glycerol-3-phosphate + fa12coa => CoA + 1-anteisoheptadecanoyl-sn-glycerol 3-phosphate  (cytosol)

95. Lysophospholipase L2 (2-acylglycerophosphoethanolamine, n-C14:0), EC 3.1.1.5
   H2O + 2-Acyl-sn-glycero-3-phosphoethanolamine tetradecanoyl <=> H+ + Glycerophosphoethanolamine + Myristic acid  (cytosol)
   Genes: 1402208_._3_._peg_._1740

96. Lysophospholipase L1 (2-acylglycerophosphoethanolamine, n-C16:1) (periplasm), EC 3.1.1.5
   H2O + 1-Acyl-sn-glycero-3-phosphoethanolamine hexadec-9-enoyl <=> H+ + Glycerophosphoethanolamine + hexadecenoate  (cytosol)
   Genes: 1402208_._3_._peg_._1740

97. Lysophospholipase L2 (2-acylglycerophosphoethanolamine, n-C12:0), EC 3.1.1.5
   H2O + 2-Acyl-sn-glycero-3-phosphoethanolamine dodecanoyl <=> H+ + Glycerophosphoethanolamine + ddca  (cytosol)
   Genes: 1402208_._3_._peg_._1740

98. Lysophospholipase L1 (2-acylglycerophosphoethanolamine, n-C18:1) (periplasm), EC 3.1.1.5
   H2O + L-2-Lysophosphatidylethanolamine <=> H+ + Glycerophosphoethanolamine + octadecenoate  (cytosol)
   Genes: 1402208_._3_._peg_._1740

99. Lysophospholipase L2 (2-acylglycerophosphoethanolamine, n-C16:0), EC 3.1.1.5
   H2O + 2-Acyl-sn-glycero-3-phosphoethanolamine (n-C16:0) <=> H+ + Palmitate + Glycerophosphoethanolamine  (cytosol)
   Genes: 1402208_._3_._peg_._1740

100. Lysophospholipase L1 (2-acylglycerophosphoglycerol, n-C16:0) (periplasm), EC 3.1.1.5
   H2O + 1-Acyl-sn-glycero-3-phosphoglycerol hexadecanoyl <=> H+ + Palmitate + Glycerophosphoglycerol  (cytosol)
   Genes: 1402208_._3_._peg_._1740

101. Lysophospholipase L2 (2-acylglycerophosphoglycerol, n-C16:0), EC 3.1.1.5
   H2O + 2-Acyl-sn-glycero-3-phosphoglycerol hexadecanoyl <=> H+ + Palmitate + Glycerophosphoglycerol  (cytosol)
   Genes: 1402208_._3_._peg_._1740

102. Lysophospholipase L1 (2-acylglycerophosphoethanolamine, n-C16:0) (periplasm), EC 3.1.1.5
   H2O + 1-Acyl-sn-glycero-3-phosphoethanolamine hexadecanoyl <=> H+ + Palmitate + Glycerophosphoethanolamine  (cytosol)
   Genes: 1402208_._3_._peg_._1740

103. Lysophospholipase L2 (2-acylglycerophosphoethanolamine, n-C18:1), EC 3.1.1.5
   H2O + 2-Acyl-sn-glycero-3-phosphoethanolamine octadec-11-enoyl <=> H+ + Glycerophosphoethanolamine + octadecenoate  (cytosol)
   Genes: 1402208_._3_._peg_._1740

104. Lysophospholipase L2 (2-acylglycerophosphoethanolamine, n-C18:0), EC 3.1.1.5
   H2O + 2-Acyl-sn-glycero-3-phosphoethanolamine (n-C18:0) <=> H+ + Glycerophosphoethanolamine + ocdca  (cytosol)
   Genes: 1402208_._3_._peg_._1740

105. Lysophospholipase L1 (2-acylglycerophosphoethanolamine, n-C14:0) (periplasm), EC 3.1.1.5
   H2O + 1-Acyl-sn-glycero-3-phosphoethanolamine tetradecanoyl <=> H+ + Glycerophosphoethanolamine + Myristic acid  (cytosol)
   Genes: 1402208_._3_._peg_._1740

106. Lysophospholipase L1 (2-acylglycerophosphoethanolamine, n-C12:0) (periplasm), EC 3.1.1.5
   H2O + 1-Acyl-sn-glycero-3-phosphoethanolamine dodecanoyl <=> H+ + Glycerophosphoethanolamine + ddca  (cytosol)
   Genes: 1402208_._3_._peg_._1740

107. Lysophospholipase L1 (2-acylglycerophosphoethanolamine, n-C14:1) (periplasm), EC 3.1.1.5
   H2O + 1-Acyl-sn-glycero-3-phosphoethanolamine tetradec-7-enoyl <=> H+ + Glycerophosphoethanolamine + tetradecenoate  (cytosol)
   Genes: 1402208_._3_._peg_._1740

108. Lysophospholipase L2 (2-acylglycerophosphoethanolamine, n-C16:1), EC 3.1.1.5
   H2O + 2-Acyl-sn-glycero-3-phosphoethanolamine hexadec-9-enoyl <=> H+ + Glycerophosphoethanolamine + hexadecenoate  (cytosol)
   Genes: 1402208_._3_._peg_._1740

109. Lysophospholipase L1 (2-acylglycerophosphoglycerol, n-C16:1) (periplasm), EC 3.1.1.5
   H2O + 1-Acyl-sn-glycero-3-phosphoglycerol hexadec-9-enoyl <=> H+ + Glycerophosphoglycerol + hexadecenoate  (cytosol)
   Genes: 1402208_._3_._peg_._1740

110. Lysophospholipase L2 (2-acylglycerophosphoglycerol, n-C12:0), EC 3.1.1.5
   H2O + 2-Acyl-sn-glycero-3-phosphoglycerol dodecanoyl <=> H+ + ddca + Glycerophosphoglycerol  (cytosol)
   Genes: 1402208_._3_._peg_._1740

111. Lysophospholipase L1 (2-acylglycerophosphoglycerol, n-C12:0) (periplasm), EC 3.1.1.5
   H2O + 1-Acyl-sn-glycero-3-phosphoglycerol dodecanoyl <=> H+ + ddca + Glycerophosphoglycerol  (cytosol)
   Genes: 1402208_._3_._peg_._1740

112. Lysophospholipase L1 (2-acylglycerophosphoglycerol, n-C18:0) (periplasm), EC 3.1.1.5
   H2O + 1-Acyl-sn-glycero-3-phosphoglycerol octadecanoyl <=> H+ + ocdca + Glycerophosphoglycerol  (cytosol)
   Genes: 1402208_._3_._peg_._1740

113. Lysophospholipase L2 (2-acylglycerophosphoglycerol, n-C18:0), EC 3.1.1.5
   H2O + 2-Acyl-sn-glycero-3-phosphoglycerol octadecanoyl <=> H+ + ocdca + Glycerophosphoglycerol  (cytosol)
   Genes: 1402208_._3_._peg_._1740

114. Phospholipase A2 (phosphatidylglycerol, n-C18:0) (periplasm), EC 3.1.1.4
   H+ + ocdca + 1-Acyl-sn-glycero-3-phosphoglycerol octadecanoyl => H2O + Phosphatidylglycerol dioctadecanoyl  (cytosol)

115. Phospholipase A2 (phosphatidate, n-C18:0) (periplasm), EC 3.1.1.4
   2 H+ + ocdca + 1-octadecanoyl-sn-glycerol 3-phosphate => H2O + 1,2-dioctadecanoyl-sn-glycerol 3-phosphate  (cytosol)

116. diacylglycerol kinase (n-C18:0), EC 2.7.1.107
   ATP + 1,2-Diacyl-sn-glycerol dioctadecanoyl <=> ADP + 1,2-dioctadecanoyl-sn-glycerol 3-phosphate  (cytosol)
   Genes: 1402208_._3_._peg_._1608

117. CDP-diacylglycerol synthetase (n-C18:0), EC 2.7.7.41
   CTP + 1,2-dioctadecanoyl-sn-glycerol 3-phosphate => PPi + H+ + CDP-1,2-dioctadecanoylglycerol  (cytosol)

118. Phosphatidylserine syntase (n-C18:0), EC 2.7.8.8
   L-Serine + CDP-1,2-dioctadecanoylglycerol => CMP + 2 H+ + phosphatidylserine dioctadecanoyl  (cytosol)
   Genes: 1402208_._3_._peg_._535

119. Phosphatidylserine decarboxylase (n-C18:0), EC 4.1.1.65
   2 H+ + phosphatidylserine dioctadecanoyl <=> CO2 + phosphatidylethanolamine dioctadecanoyl  (cytosol)
   Genes: 1402208_._3_._peg_._536

120. Lysophospholipase L1 (2-acylglycerophosphoglycerol, n-C14:1) (periplasm), EC 3.1.1.5
   H2O + 1-Acyl-sn-glycero-3-phosphoglycerol tetradec-7-enoyl <=> H+ + Glycerophosphoglycerol + tetradecenoate  (cytosol)
   Genes: 1402208_._3_._peg_._1740

121. Lysophospholipase L2 (2-acylglycerophosphoglycerol, n-C14:0), EC 3.1.1.5
   H2O + 2-Acyl-sn-glycero-3-phosphoglycerol tetradecanoyl <=> H+ + Glycerophosphoglycerol + Myristic acid  (cytosol)
   Genes: 1402208_._3_._peg_._1740

122. Lysophospholipase L2 (2-acylglycerophosphoglycerol, n-C18:1), EC 3.1.1.5
   H2O + 2-Acyl-sn-glycero-3-phosphoglycerol octadec-11-enoyl <=> H+ + Glycerophosphoglycerol + octadecenoate  (cytosol)
   Genes: 1402208_._3_._peg_._1740

123. Lysophospholipase L1 (2-acylglycerophosphoglycerol, n-C14:0) (periplasm), EC 3.1.1.5
   H2O + 1-Acyl-sn-glycero-3-phosphoglycerol tetradecanoyl <=> H+ + Glycerophosphoglycerol + Myristic acid  (cytosol)
   Genes: 1402208_._3_._peg_._1740

124. Lysophospholipase L1 (2-acylglycerophosphoglycerol, n-C18:1) (periplasm), EC 3.1.1.5
   H2O + 1-Acyl-sn-glycero-3-phosphoglycerol octadec-11-enoyl <=> H+ + Glycerophosphoglycerol + octadecenoate  (cytosol)
   Genes: 1402208_._3_._peg_._1740

125. Lysophospholipase L2 (2-acylglycerophosphoglycerol, n-C16:1), EC 3.1.1.5
   H2O + 2-Acyl-sn-glycero-3-phosphoglycerol hexadec-9-enoyl <=> H+ + Glycerophosphoglycerol + hexadecenoate  (cytosol)
   Genes: 1402208_._3_._peg_._1740

126. 12-methyl-tetra-decanoyl-ACP:[acyl-carrier-protein] transferase, EC 2.3.1.0
   CoA + 2 H+ + 12-methyl-tetra-decanoyl-ACP <=> fa4coa + ACP  (cytosol)
   Genes: 1402208_._3_._peg_._716

127. 12-methyl-tridecanoyl-ACP:[acyl-carrier-protein] transferase, EC 2.3.1.0
   CoA + 2 H+ + 12-methyl-tridecanoyl-ACP <=> fa1coa + ACP  (cytosol)
   Genes: 1402208_._3_._peg_._716

128. 15-methyl-hexa-decanoyl-ACP:[acyl-carrier-protein] transferase, EC 2.3.1.0
   CoA + 2 H+ + 15-methyl-hexa-decanoyl-ACP <=> fa11coa + ACP  (cytosol)
   Genes: 1402208_._3_._peg_._716

129. 14-methyl-pentadecanoyl-ACP:[acyl-carrier-protein] transferase, EC 2.3.1.0
   CoA + 2 H+ + 14-methyl-pentadecanoyl-ACP <=> fa6coa + ACP  (cytosol)
   Genes: 1402208_._3_._peg_._716

130. 3-methylbutanoyl-CoA:[acyl-carrier-protein] transferase, EC 2.3.1.0
   Isovaleryl-CoA + ACP <=> CoA + H+ + isovaleryl-ACP  (cytosol)
   Genes: 1402208_._3_._peg_._716

131. 3-methylbutanoyl-ACP:malonyl-[acyl-carrier-protein] C-acyltransferase (decarboxylating), EC 2.3.1.0
   Malonyl-acyl-carrierprotein- + isovaleryl-ACP => CO2 + ACP + 5-methyl-3-oxo-hexanoyl-ACP  (cytosol)
   Genes: (1402208_._3_._peg_._543 or 1402208_._3_._peg_._714) and 1402208_._3_._peg_._718

132. 5-methyl-3-oxo-hexanoyl-ACP:NADP+ oxidoreductase, EC 1.1.1.0
   NADPH + H+ + 5-methyl-3-oxo-hexanoyl-ACP => NADP + 5-methyl-3-hydroxy-hexanoyl-ACP  (cytosol)

133. 5-methyl-3-hydroxy-hexanoyl-ACP hydro-lyase, EC 4.2.1.0
   5-methyl-3-hydroxy-hexanoyl-ACP => H2O + 5-methyl-trans-hex-2-enoyl-ACP  (cytosol)

134. 5-methyl-trans-hex-2-enoyl-ACP:NAD+ oxidoreductase (A-specific), EC 1.3.1.0
   NADH + H+ + 5-methyl-trans-hex-2-enoyl-ACP => NAD + 5-methyl-hexanoyl-ACP  (cytosol)
   Genes: 1402208_._3_._peg_._724

135. 5-methyl-hexanoyl-ACP:malonyl-[acyl-carrier-protein] C-acyltransferase (decarboxylating), EC 2.3.1.0
   Malonyl-acyl-carrierprotein- + 5-methyl-hexanoyl-ACP => CO2 + ACP + 7-methyl-3-oxo-octanoyl-ACP  (cytosol)
   Genes: (1402208_._3_._peg_._543 or 1402208_._3_._peg_._714) and 1402208_._3_._peg_._718

136. 7-methyl-3-oxo-octanoyl-ACP:NADP+ oxidoreductase, EC 1.1.1.0
   NADPH + H+ + 7-methyl-3-oxo-octanoyl-ACP => NADP + 7-methyl-3-hydroxy-octanoyl-ACP  (cytosol)

137. 7-methyl-3-hydroxy-octanoyl-ACP hydro-lyase, EC 4.2.1.0
   7-methyl-3-hydroxy-octanoyl-ACP => H2O + 7-methyl-trans-oct-2-enoyl-ACP  (cytosol)

138. 7-methyl-trans-oct-2-enoyl-ACP:NAD+ oxidoreductase (A-specific), EC 1.3.1.0
   NADH + H+ + 7-methyl-trans-oct-2-enoyl-ACP => NAD + 7-methyl-octanoyl-ACP  (cytosol)
   Genes: 1402208_._3_._peg_._724

139. 7-methyl-octanoyl-ACP:malonyl-[acyl-carrier-protein] C-acyltransferase (decarboxylating), EC 2.3.1.0
   Malonyl-acyl-carrierprotein- + 7-methyl-octanoyl-ACP => CO2 + ACP + 9-methyl-3-oxo-decanoyl-ACP  (cytosol)
   Genes: (1402208_._3_._peg_._543 or 1402208_._3_._peg_._714) and 1402208_._3_._peg_._718

140. 9-methyl-3-oxo-decanoyl-ACP:NADP+ oxidoreductase, EC 1.1.1.0
   NADPH + H+ + 9-methyl-3-oxo-decanoyl-ACP => NADP + 9-methyl-3-hydroxy-decanoyl-ACP  (cytosol)

141. 9-methyl-3-hydroxy-decanoyl-ACP hydro-lyase, EC 4.2.1.0
   9-methyl-3-hydroxy-decanoyl-ACP => H2O + 9-methyl-trans-dec-2-enoyl-ACP  (cytosol)

142. 9-methyl-trans-dec-2-enoyl-ACP:NAD+ oxidoreductase (A-specific), EC 1.3.1.0
   NADH + H+ + 9-methyl-trans-dec-2-enoyl-ACP => NAD + 9-methyl-decanoyl-ACP  (cytosol)
   Genes: 1402208_._3_._peg_._724

143. 9-methyl-decanoyl-ACP:malonyl-[acyl-carrier-protein] C-acyltransferase (decarboxylating), EC 2.3.1.0
   Malonyl-acyl-carrierprotein- + 9-methyl-decanoyl-ACP => CO2 + ACP + 11-methyl-3-oxo-dodecanoyl-ACP  (cytosol)
   Genes: (1402208_._3_._peg_._543 or 1402208_._3_._peg_._714) and 1402208_._3_._peg_._718

144. 11-methyl-3-oxo-dodecanoyl-ACP:NADP+ oxidoreductase, EC 1.1.1.0
   NADPH + H+ + 11-methyl-3-oxo-dodecanoyl-ACP => NADP + 11-methyl-3-hydroxy-dodecanoyl-ACP  (cytosol)

145. 11-methyl-3-hydroxy-dodecanoyl-ACP hydro-lyase, EC 4.2.1.0
   11-methyl-3-hydroxy-dodecanoyl-ACP => H2O + 11-methyl-trans-dodec-2-enoyl-ACP  (cytosol)

146. 11-methyl-trans-dodec-2-enoyl-ACP:NAD+ oxidoreductase (A-specific), EC 1.3.1.0
   NADH + H+ + 11-methyl-trans-dodec-2-enoyl-ACP => NAD + 11-methyl-dodecanoyl-ACP  (cytosol)
   Genes: 1402208_._3_._peg_._724

147. 11-methyl-dodecanoyl-ACP:malonyl-[acyl-carrier-protein] C-acyltransferase (decarboxylating), EC 2.3.1.0
   Malonyl-acyl-carrierprotein- + 11-methyl-dodecanoyl-ACP => CO2 + ACP + 13-methyl-3-oxo-tetra-decanoyl-ACP  (cytosol)
   Genes: (1402208_._3_._peg_._543 or 1402208_._3_._peg_._714) and 1402208_._3_._peg_._718

148. 13-methyl-3-oxo-tetra-decanoyl-ACP:NADP+ oxidoreductase, EC 1.1.1.0
   NADPH + H+ + 13-methyl-3-oxo-tetra-decanoyl-ACP => NADP + 13-methyl-3-hydroxy-tetra-decanoyl-ACP  (cytosol)

149. 13-methyl-3-hydroxy-tetra-decanoyl-ACP hydro-lyase, EC 4.2.1.0
   13-methyl-3-hydroxy-tetra-decanoyl-ACP => H2O + 13-methyl-trans-tetra-dec-2-enoyl-ACP  (cytosol)

150. 13-methyl-trans-tetra-dec-2-enoyl-ACP:NAD+ oxidoreductase (A-specific), EC 1.3.1.0
   NADH + H+ + 13-methyl-trans-tetra-dec-2-enoyl-ACP => NAD + 13-methyl-tetra-decanoyl-ACP  (cytosol)
   Genes: 1402208_._3_._peg_._724

151. 13-methyl-tetra-decanoyl-ACP:malonyl-[acyl-carrier-protein] C-acyltransferase (decarboxylating), EC 2.3.1.0
   Malonyl-acyl-carrierprotein- + 13-methyl-tetra-decanoyl-ACP => CO2 + ACP + 15-methyl-3-oxo-hexa-decanoyl-ACP  (cytosol)
   Genes: (1402208_._3_._peg_._543 or 1402208_._3_._peg_._714) and 1402208_._3_._peg_._718

152. 15-methyl-3-oxo-hexa-decanoyl-ACP:NADP+ oxidoreductase, EC 1.1.1.0
   NADPH + H+ + 15-methyl-3-oxo-hexa-decanoyl-ACP => NADP + 15-methyl-3-hydroxy-hexa-decanoyl-ACP  (cytosol)

153. 15-methyl-3-hydroxy-hexa-decanoyl-ACP hydro-lyase, EC 4.2.1.0
   15-methyl-3-hydroxy-hexa-decanoyl-ACP => H2O + 15-methyl-trans-hexa-dec-2-enoyl-ACP  (cytosol)

154. 15-methyl-trans-hexa-dec-2-enoyl-ACP:NAD+ oxidoreductase (A-specific), EC 1.3.1.0
   NADH + H+ + 15-methyl-trans-hexa-dec-2-enoyl-ACP => NAD + 15-methyl-hexa-decanoyl-ACP  (cytosol)
   Genes: 1402208_._3_._peg_._724

155. 4-methyl-3-oxo-hexanoyl-ACP:NADP+ oxidoreductase, EC 1.1.1.0
   NADPH + H+ + 4-methyl-3-oxo-hexanoyl-ACP => NADP + 4-methyl-3-hydroxy-hexanoyl-ACP  (cytosol)

156. 4-methyl-3-hydroxy-hexanoyl-ACP hydro-lyase, EC 4.2.1.0
   4-methyl-3-hydroxy-hexanoyl-ACP => H2O + 4-methyl-trans-hex-2-enoyl-ACP  (cytosol)

157. 4-methyl-trans-hex-2-enoyl-ACP:NAD+ oxidoreductase (A-specific), EC 1.3.1.0
   NADH + H+ + 4-methyl-trans-hex-2-enoyl-ACP => NAD + 4-methyl-hexanoyl-ACP  (cytosol)
   Genes: 1402208_._3_._peg_._724

158. 4-methyl-hexanoyl-ACP:malonyl-[acyl-carrier-protein] C-acyltransferase (decarboxylating), EC 2.3.1.0
   Malonyl-acyl-carrierprotein- + 4-methyl-hexanoyl-ACP => CO2 + ACP + 6-methyl-3-oxo-octanoyl-ACP  (cytosol)
   Genes: (1402208_._3_._peg_._543 or 1402208_._3_._peg_._714) and 1402208_._3_._peg_._718

159. 6-methyl-3-oxo-octanoyl-ACP:NADP+ oxidoreductase, EC 1.1.1.0
   NADPH + H+ + 6-methyl-3-oxo-octanoyl-ACP => NADP + 6-methyl-3-hydroxy-octanoyl-ACP  (cytosol)

160. 6-methyl-3-hydroxy-octanoyl-ACP hydro-lyase, EC 4.2.1.0
   6-methyl-3-hydroxy-octanoyl-ACP => H2O + 6-methyl-trans-oct-2-enoyl-ACP  (cytosol)

161. 6-methyl-trans-oct-2-enoyl-ACP:NAD+ oxidoreductase (A-specific), EC 1.3.1.0
   NADH + H+ + 6-methyl-trans-oct-2-enoyl-ACP => NAD + 6-methyl-octanoyl-ACP  (cytosol)
   Genes: 1402208_._3_._peg_._724

162. 6-methyl-octanoyl-ACP:malonyl-[acyl-carrier-protein] C-acyltransferase (decarboxylating), EC 2.3.1.0
   Malonyl-acyl-carrierprotein- + 6-methyl-octanoyl-ACP => CO2 + ACP + 8-methyl-3-oxo-decanoyl-ACP  (cytosol)
   Genes: (1402208_._3_._peg_._543 or 1402208_._3_._peg_._714) and 1402208_._3_._peg_._718

163. 8-methyl-3-oxo-decanoyl-ACP:NADP+ oxidoreductase, EC 1.1.1.0
   NADPH + H+ + 8-methyl-3-oxo-decanoyl-ACP => NADP + 8-methyl-3-hydroxy-decanoyl-ACP  (cytosol)

164. 8-methyl-3-hydroxy-decanoyl-ACP hydro-lyase, EC 4.2.1.0
   8-methyl-3-hydroxy-decanoyl-ACP => H2O + 8-methyl-trans-dec-2-enoyl-ACP  (cytosol)

165. 8-methyl-trans-dec-2-enoyl-ACP:NAD+ oxidoreductase (A-specific), EC 1.3.1.0
   NADH + H+ + 8-methyl-trans-dec-2-enoyl-ACP => NAD + 8-methyl-decanoyl-ACP  (cytosol)
   Genes: 1402208_._3_._peg_._724